Transport in Saccharomyces cerevisiae S288C (part 39 of 43)
Subsystem of modelSCE_galactosidase (edkerk/pcSecYeastSpecies), a genome-scale metabolic model of Saccharomyces cerevisiae S288C. It holds 9745 reactions and 290 genes.
The model file names no subsystems; reactions are grouped by the subsystem or pathway that their identifiers have in BiGG, VMH, KEGG or MetaCyc, so a group may be only a fragment of its pathway.

- H2O [cytoplasm] + GTP [cytoplasm] + YLR459W_GPI_G6_GPI_G2_COP [cytoplasm] -> H+ [cytoplasm] + phosphate [cytoplasm] + GDP [cytoplasm] + YLR459W_GPI_G6 [Golgi]. YLR459W_GPI_G6_COPII_GPI_ERGLB_Ypt1p_Uso1p_bug1p_Bet3p_Bet5p_Trs20p_Trs23p_Trs31p_Trs33p COPII fusion, no gene assigned.
- 2 H2O [cytoplasm] + 2 GTP [cytoplasm] + YLR459W_GPI_G6_mature [Golgi] -> 2 H+ [cytoplasm] + 2 phosphate [cytoplasm] + 2 GDP [cytoplasm] + YLR459W_GPI_G6_mature_COPI_G1 [cytoplasm]. YLR459W GPI G6 mature GLER COPI formation Arf1p Gea1p Gea2p Rer1p Erd2p Cop1p Sec26p Sec27p Sec21p Ret2p Sec28p Ret3p, no gene assigned.
- YLR459W_GPI_G6_mature_COPI_G1 [cytoplasm] -> YLR459W_mature [endoplasmic reticulum]. YLR459W GPI G6 mature GLER COPI uncoating and fission Rer1p Ret2p Cop1p Sec27p Sec21p Bet1p, no gene assigned.
- YLR459W_mature [endoplasmic reticulum] -> YLR459W_folding [endoplasmic reticulum membrane]. YLR459W_GPI_G6_mature_GLER3_final demand, no gene assigned.
- H2O [cytoplasm] + YML012W_translocate_3 [cytoplasm] -> YML012W [endoplasmic reticulum] + YML012W_sp [endoplasmic reticulum]. YML012W Signal peptidase, no gene assigned.
- YML012W_sp [endoplasmic reticulum] -> YML012W_sp [cytoplasm]. YML012W_export sp to cytosol, no gene assigned.
- 8 Ubiquitin_for_Transfer [cytoplasm] + YML012W_misf_G5 [endoplasmic reticulum] -> 8 Ubiquitin [cytoplasm] + YML012W_misf_G6 [cytoplasm]. YML012W_ERADM_sec_Sbh1p_Sss1p_Ssh1p_Cdc48p_Ubx2p_Ufd1p_Npl4p_complex, no gene assigned.
- YML012W_COP_coated [endoplasmic reticulum] -> YML012W_COP_coated [cytoplasm]. YML012W_COPII_common_ERGLA_Sec12p_Sar1p_Sec23p_Sec24p_Erv29p COPII formation, no gene assigned.
- H2O [cytoplasm] + GTP [cytoplasm] + YML012W_COP_coated [cytoplasm] -> H+ [cytoplasm] + phosphate [cytoplasm] + GDP [cytoplasm] + YML012W [Golgi]. YML012W_COPII_common_ERGLA_Ypt1p_Uso1p_bug1p_Bet3p_Bet5p_Trs20p_Trs23p_Trs31p_Trs33p COPII fusion, no gene assigned.
- 2 H2O [cytoplasm] + 2 GTP [cytoplasm] + YML012W_mature [Golgi] -> 2 H+ [cytoplasm] + 2 phosphate [cytoplasm] + 2 GDP [cytoplasm] + YML012W_mature_COPI_G1 [cytoplasm]. YML012W mature GLER COPI formation Arf1p Gea1p Gea2p Rer1p Erd2p Cop1p Sec26p Sec27p Sec21p Ret2p Sec28p Ret3p, no gene assigned.
- YML012W_mature_COPI_G1 [cytoplasm] -> YML012W_mature [endoplasmic reticulum]. YML012W mature GLER COPI uncoating and fission Rer1p Ret2p Cop1p Sec27p Sec21p Bet1p, no gene assigned.
- YML012W_mature [endoplasmic reticulum] -> YML012W_folding [endoplasmic reticulum membrane]. YML012W_mature_GLER3_final demand, no gene assigned.
- 15 H2O [cytoplasm] + 15 ATP [cytoplasm] + YML013W_translocate_3 [cytoplasm] -> 15 H+ [cytoplasm] + 15 phosphate [cytoplasm] + 15 ADP [cytoplasm] + YML013W [endoplasmic reticulum]. YML013W_Post_translation_PSTA_sec_BIP_NEFS_complex, no gene assigned.
- 8 Ubiquitin_for_Transfer [cytoplasm] + YML013W_misf_G5 [endoplasmic reticulum] -> 8 Ubiquitin [cytoplasm] + YML013W_misf_G6 [cytoplasm]. YML013W_ERADM_sec_Sbh1p_Sss1p_Ssh1p_Cdc48p_Ubx2p_Ufd1p_Npl4p_complex, no gene assigned.
- YML013W_COP_coated [endoplasmic reticulum] -> YML013W_COP_coated [cytoplasm]. YML013W_COPII_common_ERGLA_Sec12p_Sar1p_Sec23p_Sec24p_Erv29p COPII formation, no gene assigned.
- H2O [cytoplasm] + GTP [cytoplasm] + YML013W_COP_coated [cytoplasm] -> H+ [cytoplasm] + phosphate [cytoplasm] + GDP [cytoplasm] + YML013W [Golgi]. YML013W_COPII_common_ERGLA_Ypt1p_Uso1p_bug1p_Bet3p_Bet5p_Trs20p_Trs23p_Trs31p_Trs33p COPII fusion, no gene assigned.
- 2 H2O [cytoplasm] + 2 GTP [cytoplasm] + YML013W_mature [Golgi] -> 2 H+ [cytoplasm] + 2 phosphate [cytoplasm] + 2 GDP [cytoplasm] + YML013W_mature_COPI_G1 [cytoplasm]. YML013W mature GLER COPI formation Arf1p Gea1p Gea2p Rer1p Erd2p Cop1p Sec26p Sec27p Sec21p Ret2p Sec28p Ret3p, no gene assigned.
- YML013W_mature_COPI_G1 [cytoplasm] -> YML013W_mature [endoplasmic reticulum]. YML013W mature GLER COPI uncoating and fission Rer1p Ret2p Cop1p Sec27p Sec21p Bet1p, no gene assigned.
- YML013W_mature [endoplasmic reticulum] -> YML013W_folding [endoplasmic reticulum membrane]. YML013W_mature_GLER3_final demand, no gene assigned.
- H2O [cytoplasm] + YML019W_translocate_3 [cytoplasm] -> YML019W [endoplasmic reticulum] + YML019W_sp [endoplasmic reticulum]. YML019W Signal peptidase, no gene assigned.
- YML019W_sp [endoplasmic reticulum] -> YML019W_sp [cytoplasm]. YML019W_export sp to cytosol, no gene assigned.
- 8 Ubiquitin_for_Transfer [cytoplasm] + YML019W_DSB_misf_G5 [endoplasmic reticulum] -> 8 Ubiquitin [cytoplasm] + YML019W_DSB_misf_G6 [cytoplasm]. YML019W DSB ERADM sec Sbh1p Sss1p Ssh1p Cdc48p Ubx2p Ufd1p Npl4p complex, no gene assigned.
- YML019W_DSB_COP_coated [endoplasmic reticulum] -> YML019W_DSB_COP_coated [cytoplasm]. YML019W_DSB_COPII_common_ERGLA_Sec12p_Sar1p_Sec23p_Sec24p_Erv29p COPII formation, no gene assigned.
- H2O [cytoplasm] + GTP [cytoplasm] + YML019W_DSB_COP_coated [cytoplasm] -> H+ [cytoplasm] + phosphate [cytoplasm] + GDP [cytoplasm] + YML019W_DSB [Golgi]. YML019W_DSB_COPII_common_ERGLA_Ypt1p_Uso1p_bug1p_Bet3p_Bet5p_Trs20p_Trs23p_Trs31p_Trs33p COPII fusion, no gene assigned.
- 2 H2O [cytoplasm] + 2 GTP [cytoplasm] + YML019W_DSB_mature [Golgi] -> 2 H+ [cytoplasm] + 2 phosphate [cytoplasm] + 2 GDP [cytoplasm] + YML019W_DSB_mature_COPI_G1 [cytoplasm]. YML019W DSB mature GLER COPI formation Arf1p Gea1p Gea2p Rer1p Erd2p Cop1p Sec26p Sec27p Sec21p Ret2p Sec28p Ret3p, no gene assigned.
- YML019W_DSB_mature_COPI_G1 [cytoplasm] -> YML019W_mature [endoplasmic reticulum]. YML019W DSB mature GLER COPI uncoating and fission Rer1p Ret2p Cop1p Sec27p Sec21p Bet1p, no gene assigned.
- YML019W_mature [endoplasmic reticulum] -> YML019W_folding [endoplasmic reticulum membrane]. YML019W_DSB_mature_GLER3_final demand, no gene assigned.
- 21 H2O [cytoplasm] + 21 ATP [cytoplasm] + YML029W_translocate_3 [cytoplasm] -> 21 H+ [cytoplasm] + 21 phosphate [cytoplasm] + 21 ADP [cytoplasm] + YML029W [endoplasmic reticulum]. YML029W_Post_translation_PSTA_sec_BIP_NEFS_complex, no gene assigned.
- 8 Ubiquitin_for_Transfer [cytoplasm] + YML029W_misf_G5 [endoplasmic reticulum] -> 8 Ubiquitin [cytoplasm] + YML029W_misf_G6 [cytoplasm]. YML029W_ERADM_sec_Sbh1p_Sss1p_Ssh1p_Cdc48p_Ubx2p_Ufd1p_Npl4p_complex, no gene assigned.
- YML029W_COP_coated [endoplasmic reticulum] -> YML029W_COP_coated [cytoplasm]. YML029W_COPII_common_ERGLA_Sec12p_Sar1p_Sec23p_Sec24p_Erv29p COPII formation, no gene assigned.
- H2O [cytoplasm] + GTP [cytoplasm] + YML029W_COP_coated [cytoplasm] -> H+ [cytoplasm] + phosphate [cytoplasm] + GDP [cytoplasm] + YML029W [Golgi]. YML029W_COPII_common_ERGLA_Ypt1p_Uso1p_bug1p_Bet3p_Bet5p_Trs20p_Trs23p_Trs31p_Trs33p COPII fusion, no gene assigned.
- 2 H2O [cytoplasm] + 2 GTP [cytoplasm] + YML029W_mature [Golgi] -> 2 H+ [cytoplasm] + 2 phosphate [cytoplasm] + 2 GDP [cytoplasm] + YML029W_mature_COPI_G1 [cytoplasm]. YML029W mature GLER COPI formation Arf1p Gea1p Gea2p Rer1p Erd2p Cop1p Sec26p Sec27p Sec21p Ret2p Sec28p Ret3p, no gene assigned.
- YML029W_mature_COPI_G1 [cytoplasm] -> YML029W_mature [endoplasmic reticulum]. YML029W mature GLER COPI uncoating and fission Rer1p Ret2p Cop1p Sec27p Sec21p Bet1p, no gene assigned.
- YML029W_mature [endoplasmic reticulum] -> YML029W_folding [endoplasmic reticulum membrane]. YML029W_mature_GLER3_final demand, no gene assigned.
- H2O [cytoplasm] + YML055W_translocate_3 [cytoplasm] -> YML055W [endoplasmic reticulum] + YML055W_sp [endoplasmic reticulum]. YML055W Signal peptidase, no gene assigned.
- YML055W_sp [endoplasmic reticulum] -> YML055W_sp [cytoplasm]. YML055W_export sp to cytosol, no gene assigned.
- 8 Ubiquitin_for_Transfer [cytoplasm] + YML055W_misf_G5 [endoplasmic reticulum] -> 8 Ubiquitin [cytoplasm] + YML055W_misf_G6 [cytoplasm]. YML055W_ERADM_sec_Sbh1p_Sss1p_Ssh1p_Cdc48p_Ubx2p_Ufd1p_Npl4p_complex, no gene assigned.
- YML055W_COP_coated [endoplasmic reticulum] -> YML055W_COP_coated [cytoplasm]. YML055W_COPII_common_ERGLA_Sec12p_Sar1p_Sec23p_Sec24p_Erv29p COPII formation, no gene assigned.
- H2O [cytoplasm] + GTP [cytoplasm] + YML055W_COP_coated [cytoplasm] -> H+ [cytoplasm] + phosphate [cytoplasm] + GDP [cytoplasm] + YML055W [Golgi]. YML055W_COPII_common_ERGLA_Ypt1p_Uso1p_bug1p_Bet3p_Bet5p_Trs20p_Trs23p_Trs31p_Trs33p COPII fusion, no gene assigned.
- 2 H2O [cytoplasm] + 2 GTP [cytoplasm] + YML055W_mature [Golgi] -> 2 H+ [cytoplasm] + 2 phosphate [cytoplasm] + 2 GDP [cytoplasm] + YML055W_mature_COPI_G1 [cytoplasm]. YML055W mature GLER COPI formation Arf1p Gea1p Gea2p Rer1p Erd2p Cop1p Sec26p Sec27p Sec21p Ret2p Sec28p Ret3p, no gene assigned.
- YML055W_mature_COPI_G1 [cytoplasm] -> YML055W_mature [endoplasmic reticulum]. YML055W mature GLER COPI uncoating and fission Rer1p Ret2p Cop1p Sec27p Sec21p Bet1p, no gene assigned.
- YML055W_mature [endoplasmic reticulum] -> YML055W_folding [endoplasmic reticulum membrane]. YML055W_mature_GLER3_final demand, no gene assigned.
- 4 H2O [cytoplasm] + 4 ATP [cytoplasm] + YML077W_translocate_3 [cytoplasm] -> 4 H+ [cytoplasm] + 4 phosphate [cytoplasm] + 4 ADP [cytoplasm] + YML077W [endoplasmic reticulum]. YML077W_Post_translation_PSTA_sec_BIP_NEFS_complex, no gene assigned.
- 8 Ubiquitin_for_Transfer [cytoplasm] + YML077W_misf_G5 [endoplasmic reticulum] -> 8 Ubiquitin [cytoplasm] + YML077W_misf_G6 [cytoplasm]. YML077W_Survaliancecplx formation of misfoled protein_Yos9p_Hrd1p_Hrd3p, no gene assigned.
- YML077W_COP_coated [endoplasmic reticulum] -> YML077W_COP_coated [cytoplasm]. YML077W_COPII_common_ERGLA_Sec12p_Sar1p_Sec23p_Sec24p_Erv29p COPII formation, no gene assigned.
- H2O [cytoplasm] + GTP [cytoplasm] + YML077W_COP_coated [cytoplasm] -> H+ [cytoplasm] + phosphate [cytoplasm] + GDP [cytoplasm] + YML077W [Golgi]. YML077W_COPII_common_ERGLA_Ypt1p_Uso1p_bug1p_Bet3p_Bet5p_Trs20p_Trs23p_Trs31p_Trs33p COPII fusion, no gene assigned.
- H2O [cytoplasm] + YML115C_translocate_3 [cytoplasm] -> YML115C [endoplasmic reticulum] + YML115C_sp [endoplasmic reticulum]. YML115C Signal peptidase, no gene assigned.
- YML115C_sp [endoplasmic reticulum] -> YML115C_sp [cytoplasm]. YML115C_export sp to cytosol, no gene assigned.
- 8 Ubiquitin_for_Transfer [cytoplasm] + YML115C_M9_misf_G5 [endoplasmic reticulum] -> 8 Ubiquitin [cytoplasm] + YML115C_M9_misf_G6 [cytoplasm]. YML115C M9 ERADM sec Sbh1p Sss1p Ssh1p Cdc48p Ubx2p Ufd1p Npl4p complex, no gene assigned.
- YML115C_M9_misf_G6 [cytoplasm] -> 4 N-acetyl-alpha-D-glucosamine 1-phosphate [cytoplasm] + 14 D-mannose [endoplasmic reticulum] + YML115C_misfolding [cytoplasm]. YML115C M9 ERAD sec Dsk2p Rad23p Png1p Uba1p complex, no gene assigned.
- YML115C_M8_COP_coated [endoplasmic reticulum] -> YML115C_M8_COP_coated [cytoplasm]. YML115C_M8_COPII_common_ERGLA_Sec12p_Sar1p_Sec23p_Sec24p_Erv29p COPII formation, no gene assigned.
- H2O [cytoplasm] + GTP [cytoplasm] + YML115C_M8_COP_coated [cytoplasm] -> H+ [cytoplasm] + phosphate [cytoplasm] + GDP [cytoplasm] + YML115C_M8 [Golgi]. YML115C_M8_COPII_common_ERGLA_Ypt1p_Uso1p_bug1p_Bet3p_Bet5p_Trs20p_Trs23p_Trs31p_Trs33p COPII fusion, no gene assigned.
- 2 H2O [cytoplasm] + 2 GTP [cytoplasm] + YML115C_M8_GNG_G4_mature [Golgi] -> 2 H+ [cytoplasm] + 2 phosphate [cytoplasm] + 2 GDP [cytoplasm] + YML115C_M8_GNG_G4_mature_COPI_G1 [cytoplasm]. YML115C M8 GNG G4 mature GLER COPI formation Arf1p Gea1p Gea2p Rer1p Erd2p Cop1p Sec26p Sec27p Sec21p Ret2p Sec28p Ret3p, no gene assigned.
- YML115C_M8_GNG_G4_mature_COPI_G1 [cytoplasm] -> YML115C_mature [endoplasmic reticulum]. YML115C M8 GNG G4 mature GLER COPI uncoating and fission Rer1p Ret2p Cop1p Sec27p Sec21p Bet1p, no gene assigned.
- YML115C_mature [endoplasmic reticulum] -> YML115C_folding [endoplasmic reticulum membrane]. YML115C_M8_GNG_G4_mature_GLER3_final demand, no gene assigned.
- YPL050C_folding [endoplasmic reticulum membrane] + YML115C_folding [endoplasmic reticulum membrane] -> sec_MPOLI_complex [Golgi membrane]. sec_MPOLI_complex_formation, no gene assigned.
- 4 H2O [cytoplasm] + 4 ATP [cytoplasm] + YMR022W_translocate_3 [cytoplasm] -> 4 H+ [cytoplasm] + 4 phosphate [cytoplasm] + 4 ADP [cytoplasm] + YMR022W [endoplasmic reticulum]. YMR022W_Post_translation_PSTA_sec_BIP_NEFS_complex, no gene assigned.
- 8 Ubiquitin_for_Transfer [cytoplasm] + YMR022W_misf_G5 [endoplasmic reticulum] -> 8 Ubiquitin [cytoplasm] + YMR022W_misf_G6 [cytoplasm]. YMR022W_Survaliancecplx formation of misfoled protein_Yos9p_Hrd1p_Hrd3p, no gene assigned.
- YMR022W_COP_coated [endoplasmic reticulum] -> YMR022W_COP_coated [cytoplasm]. YMR022W_COPII_common_ERGLA_Sec12p_Sar1p_Sec23p_Sec24p_Erv29p COPII formation, no gene assigned.
- H2O [cytoplasm] + GTP [cytoplasm] + YMR022W_COP_coated [cytoplasm] -> H+ [cytoplasm] + phosphate [cytoplasm] + GDP [cytoplasm] + YMR022W [Golgi]. YMR022W_COPII_common_ERGLA_Ypt1p_Uso1p_bug1p_Bet3p_Bet5p_Trs20p_Trs23p_Trs31p_Trs33p COPII fusion, no gene assigned.
- 2 H2O [cytoplasm] + 2 GTP [cytoplasm] + YMR022W_mature [Golgi] -> 2 H+ [cytoplasm] + 2 phosphate [cytoplasm] + 2 GDP [cytoplasm] + YMR022W_mature_COPI_G1 [cytoplasm]. YMR022W mature GLER COPI formation Arf1p Gea1p Gea2p Rer1p Erd2p Cop1p Sec26p Sec27p Sec21p Ret2p Sec28p Ret3p, no gene assigned.
- YMR022W_mature_COPI_G1 [cytoplasm] -> YMR022W_mature [endoplasmic reticulum]. YMR022W mature GLER COPI uncoating and fission Rer1p Ret2p Cop1p Sec27p Sec21p Bet1p, no gene assigned.
- YMR022W_mature [endoplasmic reticulum] -> YMR022W_folding [endoplasmic reticulum membrane]. YMR022W_mature_GLER3_final demand, no gene assigned.
- H2O [cytoplasm] + YMR149W_translocate_3 [cytoplasm] -> YMR149W [endoplasmic reticulum] + YMR149W_sp [endoplasmic reticulum]. YMR149W Signal peptidase, no gene assigned.
- YMR149W_sp [endoplasmic reticulum] -> YMR149W_sp [cytoplasm]. YMR149W_export sp to cytosol, no gene assigned.
- 8 Ubiquitin_for_Transfer [cytoplasm] + YMR149W_misf_G5 [endoplasmic reticulum] -> 8 Ubiquitin [cytoplasm] + YMR149W_misf_G6 [cytoplasm]. YMR149W_ERADM_sec_Sbh1p_Sss1p_Ssh1p_Cdc48p_Ubx2p_Ufd1p_Npl4p_complex, no gene assigned.
- YMR149W_COP_coated [endoplasmic reticulum] -> YMR149W_COP_coated [cytoplasm]. YMR149W_COPII_common_ERGLA_Sec12p_Sar1p_Sec23p_Sec24p_Erv29p COPII formation, no gene assigned.
- H2O [cytoplasm] + GTP [cytoplasm] + YMR149W_COP_coated [cytoplasm] -> H+ [cytoplasm] + phosphate [cytoplasm] + GDP [cytoplasm] + YMR149W [Golgi]. YMR149W_COPII_common_ERGLA_Ypt1p_Uso1p_bug1p_Bet3p_Bet5p_Trs20p_Trs23p_Trs31p_Trs33p COPII fusion, no gene assigned.
- 2 H2O [cytoplasm] + 2 GTP [cytoplasm] + YMR149W_mature [Golgi] -> 2 H+ [cytoplasm] + 2 phosphate [cytoplasm] + 2 GDP [cytoplasm] + YMR149W_mature_COPI_G1 [cytoplasm]. YMR149W mature GLER COPI formation Arf1p Gea1p Gea2p Rer1p Erd2p Cop1p Sec26p Sec27p Sec21p Ret2p Sec28p Ret3p, no gene assigned.
- YMR149W_mature_COPI_G1 [cytoplasm] -> YMR149W_mature [endoplasmic reticulum]. YMR149W mature GLER COPI uncoating and fission Rer1p Ret2p Cop1p Sec27p Sec21p Bet1p, no gene assigned.
- YMR149W_mature [endoplasmic reticulum] -> YMR149W_folding [endoplasmic reticulum membrane]. YMR149W_mature_GLER3_final demand, no gene assigned.
- H2O [cytoplasm] + YMR264W_translocate_3 [cytoplasm] -> YMR264W [endoplasmic reticulum] + YMR264W_sp [endoplasmic reticulum]. YMR264W Signal peptidase, no gene assigned.
- YMR264W_sp [endoplasmic reticulum] -> YMR264W_sp [cytoplasm]. YMR264W_export sp to cytosol, no gene assigned.
- 8 Ubiquitin_for_Transfer [cytoplasm] + YMR264W_misf_G5 [endoplasmic reticulum] -> 8 Ubiquitin [cytoplasm] + YMR264W_misf_G6 [cytoplasm]. YMR264W_ERADM_sec_Sbh1p_Sss1p_Ssh1p_Cdc48p_Ubx2p_Ufd1p_Npl4p_complex, no gene assigned.
- YMR264W_COP_coated [endoplasmic reticulum] -> YMR264W_COP_coated [cytoplasm]. YMR264W_COPII_common_ERGLA_Sec12p_Sar1p_Sec23p_Sec24p_Erv29p COPII formation, no gene assigned.
- H2O [cytoplasm] + GTP [cytoplasm] + YMR264W_COP_coated [cytoplasm] -> H+ [cytoplasm] + phosphate [cytoplasm] + GDP [cytoplasm] + YMR264W [Golgi]. YMR264W_COPII_common_ERGLA_Ypt1p_Uso1p_bug1p_Bet3p_Bet5p_Trs20p_Trs23p_Trs31p_Trs33p COPII fusion, no gene assigned.
- 2 H2O [cytoplasm] + 2 GTP [cytoplasm] + YMR264W_mature [Golgi] -> 2 H+ [cytoplasm] + 2 phosphate [cytoplasm] + 2 GDP [cytoplasm] + YMR264W_mature_COPI_G1 [cytoplasm]. YMR264W mature GLER COPI formation Arf1p Gea1p Gea2p Rer1p Erd2p Cop1p Sec26p Sec27p Sec21p Ret2p Sec28p Ret3p, no gene assigned.
- YMR264W_mature_COPI_G1 [cytoplasm] -> YMR264W_mature [endoplasmic reticulum]. YMR264W mature GLER COPI uncoating and fission Rer1p Ret2p Cop1p Sec27p Sec21p Bet1p, no gene assigned.
- YMR264W_mature [endoplasmic reticulum] -> YMR264W_folding [endoplasmic reticulum membrane]. YMR264W_mature_GLER3_final demand, no gene assigned.
- YMR276W_peptide [cytoplasm] -> YMR276W_peptide [nucleus]. Importing YMR276W into n, no gene assigned.
- YMR276W_subunit [nucleus] -> YMR276W_subunit [cytoplasm]. export YMR276W subunit from n, no gene assigned.
- 23 H2O [cytoplasm] + 23 ATP [cytoplasm] + YNL287W_translocate_3 [cytoplasm] -> 23 H+ [cytoplasm] + 23 phosphate [cytoplasm] + 23 ADP [cytoplasm] + YNL287W [endoplasmic reticulum]. YNL287W_Post_translation_PSTA_sec_BIP_NEFS_complex, no gene assigned.
- 8 Ubiquitin_for_Transfer [cytoplasm] + YNL287W_misf_G5 [endoplasmic reticulum] -> 8 Ubiquitin [cytoplasm] + YNL287W_misf_G6 [cytoplasm]. YNL287W_Survaliancecplx formation of misfoled protein_Yos9p_Hrd1p_Hrd3p, no gene assigned.
- YNL287W_COP_coated [endoplasmic reticulum] -> YNL287W_COP_coated [cytoplasm]. YNL287W_COPII_common_ERGLA_Sec12p_Sar1p_Sec23p_Sec24p_Erv29p COPII formation, no gene assigned.
- H2O [cytoplasm] + GTP [cytoplasm] + YNL287W_COP_coated [cytoplasm] -> H+ [cytoplasm] + phosphate [cytoplasm] + GDP [cytoplasm] + YNL287W [Golgi]. YNL287W_COPII_common_ERGLA_Ypt1p_Uso1p_bug1p_Bet3p_Bet5p_Trs20p_Trs23p_Trs31p_Trs33p COPII fusion, no gene assigned.
- YNL287W_mature [Golgi] -> YNL287W_folding [Golgi membrane]. YNL287W mature transportFromGolgiToOthercompartment, no gene assigned.
- 16 H2O [cytoplasm] + 16 ATP [cytoplasm] + YNR006W_translocate_3 [cytoplasm] -> 16 H+ [cytoplasm] + 16 phosphate [cytoplasm] + 16 ADP [cytoplasm] + YNR006W [endoplasmic reticulum]. YNR006W_Post_translation_PSTA_sec_BIP_NEFS_complex, no gene assigned.
- 8 Ubiquitin_for_Transfer [cytoplasm] + YNR006W_misf_G5 [endoplasmic reticulum] -> 8 Ubiquitin [cytoplasm] + YNR006W_misf_G6 [cytoplasm]. YNR006W_Survaliancecplx formation of misfoled protein_Yos9p_Hrd1p_Hrd3p, no gene assigned.
- YNR006W_COP_coated [endoplasmic reticulum] -> YNR006W_COP_coated [cytoplasm]. YNR006W_COPII_common_ERGLA_Sec12p_Sar1p_Sec23p_Sec24p_Erv29p COPII formation, no gene assigned.
- H2O [cytoplasm] + GTP [cytoplasm] + YNR006W_COP_coated [cytoplasm] -> H+ [cytoplasm] + phosphate [cytoplasm] + GDP [cytoplasm] + YNR006W [Golgi]. YNR006W_COPII_common_ERGLA_Ypt1p_Uso1p_bug1p_Bet3p_Bet5p_Trs20p_Trs23p_Trs31p_Trs33p COPII fusion, no gene assigned.
- 2 H2O [cytoplasm] + 2 GTP [cytoplasm] + YNR006W_mature [Golgi] -> 2 H+ [cytoplasm] + 2 phosphate [cytoplasm] + 2 GDP [cytoplasm] + YNR006W_mature_COPI_G1 [cytoplasm]. YNR006W mature GLER COPI formation Arf1p Gea1p Gea2p Rer1p Erd2p Cop1p Sec26p Sec27p Sec21p Ret2p Sec28p Ret3p, no gene assigned.
- YNR006W_mature_COPI_G1 [cytoplasm] -> YNR006W_mature [endoplasmic reticulum]. YNR006W mature GLER COPI uncoating and fission Rer1p Ret2p Cop1p Sec27p Sec21p Bet1p, no gene assigned.
- YNR006W_mature [endoplasmic reticulum] -> YNR006W_folding [endoplasmic reticulum membrane]. YNR006W_mature_GLER3_final demand, no gene assigned.
- YOR106W_folding [vacuolar membrane] + YGR261C_folding [cytoplasm] + YJL024C_folding [cytoplasm] + YBR288C_folding [cytoplasm] + YPL195W_folding [cytoplasm] + YPR173C_folding [endoplasmic reticulum membrane] + YNR006W_folding [endoplasmic reticulum membrane] -> sec_Vps4p_Vps27p_Apl6p_Aps3p_Apm3p_Apl5p_Vam3p_complex [cytoplasm]. sec_Vps4p_Vps27p_Apl6p_Aps3p_Apm3p_Apl5p_Vam3p_complex_formation, no gene assigned.
- H2O [cytoplasm] + YNR026C_translocate_3 [cytoplasm] -> YNR026C [endoplasmic reticulum] + YNR026C_sp [endoplasmic reticulum]. YNR026C Signal peptidase, no gene assigned.
- YNR026C_sp [endoplasmic reticulum] -> YNR026C_sp [cytoplasm]. YNR026C_export sp to cytosol, no gene assigned.
- 8 Ubiquitin_for_Transfer [cytoplasm] + YNR026C_M9_misf_G5 [endoplasmic reticulum] -> 8 Ubiquitin [cytoplasm] + YNR026C_M9_misf_G6 [cytoplasm]. YNR026C M9 ERADM sec Sbh1p Sss1p Ssh1p Cdc48p Ubx2p Ufd1p Npl4p complex, no gene assigned.
- YNR026C_M9_misf_G6 [cytoplasm] -> 4 N-acetyl-alpha-D-glucosamine 1-phosphate [cytoplasm] + 14 D-mannose [endoplasmic reticulum] + YNR026C_misfolding [cytoplasm]. YNR026C M9 ERAD sec Dsk2p Rad23p Png1p Uba1p complex, no gene assigned.
- YNR026C_M8_COP_coated [endoplasmic reticulum] -> YNR026C_M8_COP_coated [cytoplasm]. YNR026C_M8_COPII_common_ERGLA_Sec12p_Sar1p_Sec23p_Sec24p_Erv29p COPII formation, no gene assigned.
- H2O [cytoplasm] + GTP [cytoplasm] + YNR026C_M8_COP_coated [cytoplasm] -> H+ [cytoplasm] + phosphate [cytoplasm] + GDP [cytoplasm] + YNR026C_M8 [Golgi]. YNR026C_M8_COPII_common_ERGLA_Ypt1p_Uso1p_bug1p_Bet3p_Bet5p_Trs20p_Trs23p_Trs31p_Trs33p COPII fusion, no gene assigned.
- 2 H2O [cytoplasm] + 2 GTP [cytoplasm] + YNR026C_M8_GNG_G4_mature [Golgi] -> 2 H+ [cytoplasm] + 2 phosphate [cytoplasm] + 2 GDP [cytoplasm] + YNR026C_M8_GNG_G4_mature_COPI_G1 [cytoplasm]. YNR026C M8 GNG G4 mature GLER COPI formation Arf1p Gea1p Gea2p Rer1p Erd2p Cop1p Sec26p Sec27p Sec21p Ret2p Sec28p Ret3p, no gene assigned.
- YNR026C_M8_GNG_G4_mature_COPI_G1 [cytoplasm] -> YNR026C_mature [endoplasmic reticulum]. YNR026C M8 GNG G4 mature GLER COPI uncoating and fission Rer1p Ret2p Cop1p Sec27p Sec21p Bet1p, no gene assigned.
- YNR026C_mature [endoplasmic reticulum] -> YNR026C_folding [endoplasmic reticulum membrane]. YNR026C_M8_GNG_G4_mature_GLER3_final demand, no gene assigned.
- H2O [cytoplasm] + YOL013C_translocate_3 [cytoplasm] -> YOL013C [endoplasmic reticulum] + YOL013C_sp [endoplasmic reticulum]. YOL013C Signal peptidase, no gene assigned.
- YOL013C_sp [endoplasmic reticulum] -> YOL013C_sp [cytoplasm]. YOL013C_export sp to cytosol, no gene assigned.
- 8 Ubiquitin_for_Transfer [cytoplasm] + YOL013C_misf_G5 [endoplasmic reticulum] -> 8 Ubiquitin [cytoplasm] + YOL013C_misf_G6 [cytoplasm]. YOL013C_ERADM_sec_Sbh1p_Sss1p_Ssh1p_Cdc48p_Ubx2p_Ufd1p_Npl4p_complex, no gene assigned.
- YOL013C_COP_coated [endoplasmic reticulum] -> YOL013C_COP_coated [cytoplasm]. YOL013C_COPII_common_ERGLA_Sec12p_Sar1p_Sec23p_Sec24p_Erv29p COPII formation, no gene assigned.
- H2O [cytoplasm] + GTP [cytoplasm] + YOL013C_COP_coated [cytoplasm] -> H+ [cytoplasm] + phosphate [cytoplasm] + GDP [cytoplasm] + YOL013C [Golgi]. YOL013C_COPII_common_ERGLA_Ypt1p_Uso1p_bug1p_Bet3p_Bet5p_Trs20p_Trs23p_Trs31p_Trs33p COPII fusion, no gene assigned.
- 2 H2O [cytoplasm] + 2 GTP [cytoplasm] + YOL013C_mature [Golgi] -> 2 H+ [cytoplasm] + 2 phosphate [cytoplasm] + 2 GDP [cytoplasm] + YOL013C_mature_COPI_G1 [cytoplasm]. YOL013C mature GLER COPI formation Arf1p Gea1p Gea2p Rer1p Erd2p Cop1p Sec26p Sec27p Sec21p Ret2p Sec28p Ret3p, no gene assigned.
- YOL013C_mature_COPI_G1 [cytoplasm] -> YOL013C_mature [endoplasmic reticulum]. YOL013C mature GLER COPI uncoating and fission Rer1p Ret2p Cop1p Sec27p Sec21p Bet1p, no gene assigned.
- YOL013C_mature [endoplasmic reticulum] -> YOL013C_folding [endoplasmic reticulum membrane]. YOL013C_mature_GLER3_final demand, no gene assigned.
- H2O [cytoplasm] + YOL031C_translocate_3 [cytoplasm] -> YOL031C [endoplasmic reticulum] + YOL031C_sp [endoplasmic reticulum]. YOL031C Signal peptidase, no gene assigned.
- YOL031C_sp [endoplasmic reticulum] -> YOL031C_sp [cytoplasm]. YOL031C_export sp to cytosol, no gene assigned.
- 8 Ubiquitin_for_Transfer [cytoplasm] + YOL031C_M9_misf_G5 [endoplasmic reticulum] -> 8 Ubiquitin [cytoplasm] + YOL031C_M9_misf_G6 [cytoplasm]. YOL031C_M9_Survaliancecplx formation of misfoled protein_Yos9p_Hrd1p_Hrd3p, no gene assigned.
- YOL031C_M9_misf_G6 [cytoplasm] -> 12 N-acetyl-alpha-D-glucosamine 1-phosphate [cytoplasm] + 42 D-mannose [endoplasmic reticulum] + YOL031C_misfolding [cytoplasm]. YOL031C M9 ERAD sec Dsk2p Rad23p Png1p Uba1p complex, no gene assigned.
- YOL031C_M8_COP_coated [endoplasmic reticulum] -> YOL031C_M8_COP_coated [cytoplasm]. YOL031C_M8_COPII_common_ERGLA_Sec12p_Sar1p_Sec23p_Sec24p_Erv29p COPII formation, no gene assigned.
- H2O [cytoplasm] + GTP [cytoplasm] + YOL031C_M8_COP_coated [cytoplasm] -> H+ [cytoplasm] + phosphate [cytoplasm] + GDP [cytoplasm] + YOL031C_M8 [Golgi]. YOL031C_M8_COPII_common_ERGLA_Ypt1p_Uso1p_bug1p_Bet3p_Bet5p_Trs20p_Trs23p_Trs31p_Trs33p COPII fusion, no gene assigned.
- 2 H2O [cytoplasm] + 2 GTP [cytoplasm] + YOL031C_M8_GNG_G4_mature [Golgi] -> 2 H+ [cytoplasm] + 2 phosphate [cytoplasm] + 2 GDP [cytoplasm] + YOL031C_M8_GNG_G4_mature_COPI_G1 [cytoplasm]. YOL031C M8 GNG G4 mature GLER COPI formation Arf1p Gea1p Gea2p Rer1p Erd2p Cop1p Sec26p Sec27p Sec21p Ret2p Sec28p Ret3p, no gene assigned.
- YOL031C_M8_GNG_G4_mature_COPI_G1 [cytoplasm] -> YOL031C_mature [endoplasmic reticulum]. YOL031C M8 GNG G4 mature GLER COPI uncoating and fission Rer1p Ret2p Cop1p Sec27p Sec21p Bet1p, no gene assigned.
- 7 H2O [cytoplasm] + 7 ATP [cytoplasm] + YOR036W_translocate_3 [cytoplasm] -> 7 H+ [cytoplasm] + 7 phosphate [cytoplasm] + 7 ADP [cytoplasm] + YOR036W [endoplasmic reticulum]. YOR036W_Post_translation_PSTA_sec_BIP_NEFS_complex, no gene assigned.
- 8 Ubiquitin_for_Transfer [cytoplasm] + YOR036W_misf_G5 [endoplasmic reticulum] -> 8 Ubiquitin [cytoplasm] + YOR036W_misf_G6 [cytoplasm]. YOR036W_Survaliancecplx formation of misfoled protein_Yos9p_Hrd1p_Hrd3p, no gene assigned.
- YOR036W_COP_coated [endoplasmic reticulum] -> YOR036W_COP_coated [cytoplasm]. YOR036W_COPII_common_ERGLA_Sec12p_Sar1p_Sec23p_Sec24p_Erv29p COPII formation, no gene assigned.
- H2O [cytoplasm] + GTP [cytoplasm] + YOR036W_COP_coated [cytoplasm] -> H+ [cytoplasm] + phosphate [cytoplasm] + GDP [cytoplasm] + YOR036W [Golgi]. YOR036W_COPII_common_ERGLA_Ypt1p_Uso1p_bug1p_Bet3p_Bet5p_Trs20p_Trs23p_Trs31p_Trs33p COPII fusion, no gene assigned.
- 4 H2O [cytoplasm] + 4 GTP [cytoplasm] + YOR036W_mature [Golgi] -> 4 H+ [cytoplasm] + 4 phosphate [cytoplasm] + 4 GDP [cytoplasm] + YOR036W_mature_CPY_G1 [vacuole]. YOR036W mature CPYI Gga1p Gga2p Arf1p Apl4p Apl2p Apm1p Aps1p Chc1p Clc1p Pep12p Vps45p Vps5p Swa2p, no gene assigned.
- H2O [cytoplasm] + ATP [cytoplasm] + YOR036W_mature_CPY_G1 [vacuole] -> H+ [cytoplasm] + phosphate [cytoplasm] + ADP [cytoplasm] + YOR036W_folding [vacuole]. YOR036W mature CPYII Vps4p Vps27p Apl6p Aps3p Apm3p Apl5p Vam3p, no gene assigned.
- 17 H2O [cytoplasm] + 17 ATP [cytoplasm] + YOR069W_translocate_3 [cytoplasm] -> 17 H+ [cytoplasm] + 17 phosphate [cytoplasm] + 17 ADP [cytoplasm] + YOR069W [endoplasmic reticulum]. YOR069W_Post_translation_PSTA_sec_BIP_NEFS_complex, no gene assigned.
- 8 Ubiquitin_for_Transfer [cytoplasm] + YOR069W_misf_G5 [endoplasmic reticulum] -> 8 Ubiquitin [cytoplasm] + YOR069W_misf_G6 [cytoplasm]. YOR069W_Survaliancecplx formation of misfoled protein_Yos9p_Hrd1p_Hrd3p, no gene assigned.
- YOR069W_COP_coated [endoplasmic reticulum] -> YOR069W_COP_coated [cytoplasm]. YOR069W_COPII_common_ERGLA_Sec12p_Sar1p_Sec23p_Sec24p_Erv29p COPII formation, no gene assigned.
- H2O [cytoplasm] + GTP [cytoplasm] + YOR069W_COP_coated [cytoplasm] -> H+ [cytoplasm] + phosphate [cytoplasm] + GDP [cytoplasm] + YOR069W [Golgi]. YOR069W_COPII_common_ERGLA_Ypt1p_Uso1p_bug1p_Bet3p_Bet5p_Trs20p_Trs23p_Trs31p_Trs33p COPII fusion, no gene assigned.
- YOR069W_mature [Golgi] -> YOR069W_folding [Golgi membrane]. YOR069W mature transportFromGolgiToOthercompartment, no gene assigned.
- H2O [cytoplasm] + YOR085W_translocate_3 [cytoplasm] -> YOR085W [endoplasmic reticulum] + YOR085W_sp [endoplasmic reticulum]. YOR085W Signal peptidase, no gene assigned.
- YOR085W_sp [endoplasmic reticulum] -> YOR085W_sp [cytoplasm]. YOR085W_export sp to cytosol, no gene assigned.
- 8 Ubiquitin_for_Transfer [cytoplasm] + YOR085W_misf_G5 [endoplasmic reticulum] -> 8 Ubiquitin [cytoplasm] + YOR085W_misf_G6 [cytoplasm]. YOR085W_ERADM_sec_Sbh1p_Sss1p_Ssh1p_Cdc48p_Ubx2p_Ufd1p_Npl4p_complex, no gene assigned.
- YOR085W_COP_coated [endoplasmic reticulum] -> YOR085W_COP_coated [cytoplasm]. YOR085W_COPII_common_ERGLA_Sec12p_Sar1p_Sec23p_Sec24p_Erv29p COPII formation, no gene assigned.
- H2O [cytoplasm] + GTP [cytoplasm] + YOR085W_COP_coated [cytoplasm] -> H+ [cytoplasm] + phosphate [cytoplasm] + GDP [cytoplasm] + YOR085W [Golgi]. YOR085W_COPII_common_ERGLA_Ypt1p_Uso1p_bug1p_Bet3p_Bet5p_Trs20p_Trs23p_Trs31p_Trs33p COPII fusion, no gene assigned.
- 2 H2O [cytoplasm] + 2 GTP [cytoplasm] + YOR085W_mature [Golgi] -> 2 H+ [cytoplasm] + 2 phosphate [cytoplasm] + 2 GDP [cytoplasm] + YOR085W_mature_COPI_G1 [cytoplasm]. YOR085W mature GLER COPI formation Arf1p Gea1p Gea2p Rer1p Erd2p Cop1p Sec26p Sec27p Sec21p Ret2p Sec28p Ret3p, no gene assigned.
- YOR085W_mature_COPI_G1 [cytoplasm] -> YOR085W_mature [endoplasmic reticulum]. YOR085W mature GLER COPI uncoating and fission Rer1p Ret2p Cop1p Sec27p Sec21p Bet1p, no gene assigned.
- YOR085W_mature [endoplasmic reticulum] -> YOR085W_folding [endoplasmic reticulum membrane]. YOR085W_mature_GLER3_final demand, no gene assigned.
- 3 H2O [cytoplasm] + 3 ATP [cytoplasm] + YOR103C_translocate_3 [cytoplasm] -> 3 H+ [cytoplasm] + 3 phosphate [cytoplasm] + 3 ADP [cytoplasm] + YOR103C [endoplasmic reticulum]. YOR103C_Post_translation_PSTA_sec_BIP_NEFS_complex, no gene assigned.
- 8 Ubiquitin_for_Transfer [cytoplasm] + YOR103C_misf_G5 [endoplasmic reticulum] -> 8 Ubiquitin [cytoplasm] + YOR103C_misf_G6 [cytoplasm]. YOR103C_ERADM_sec_Sbh1p_Sss1p_Ssh1p_Cdc48p_Ubx2p_Ufd1p_Npl4p_complex, no gene assigned.
- YOR103C_COP_coated [endoplasmic reticulum] -> YOR103C_COP_coated [cytoplasm]. YOR103C_COPII_common_ERGLA_Sec12p_Sar1p_Sec23p_Sec24p_Erv29p COPII formation, no gene assigned.
- H2O [cytoplasm] + GTP [cytoplasm] + YOR103C_COP_coated [cytoplasm] -> H+ [cytoplasm] + phosphate [cytoplasm] + GDP [cytoplasm] + YOR103C [Golgi]. YOR103C_COPII_common_ERGLA_Ypt1p_Uso1p_bug1p_Bet3p_Bet5p_Trs20p_Trs23p_Trs31p_Trs33p COPII fusion, no gene assigned.
- 2 H2O [cytoplasm] + 2 GTP [cytoplasm] + YOR103C_mature [Golgi] -> 2 H+ [cytoplasm] + 2 phosphate [cytoplasm] + 2 GDP [cytoplasm] + YOR103C_mature_COPI_G1 [cytoplasm]. YOR103C mature GLER COPI formation Arf1p Gea1p Gea2p Rer1p Erd2p Cop1p Sec26p Sec27p Sec21p Ret2p Sec28p Ret3p, no gene assigned.
- YOR103C_mature_COPI_G1 [cytoplasm] -> YOR103C_mature [endoplasmic reticulum]. YOR103C mature GLER COPI uncoating and fission Rer1p Ret2p Cop1p Sec27p Sec21p Bet1p, no gene assigned.
- 7 H2O [cytoplasm] + 7 ATP [cytoplasm] + YOR106W_translocate_3 [cytoplasm] -> 7 H+ [cytoplasm] + 7 phosphate [cytoplasm] + 7 ADP [cytoplasm] + YOR106W [endoplasmic reticulum]. YOR106W_Post_translation_PSTA_sec_BIP_NEFS_complex, no gene assigned.
- 8 Ubiquitin_for_Transfer [cytoplasm] + YOR106W_misf_G5 [endoplasmic reticulum] -> 8 Ubiquitin [cytoplasm] + YOR106W_misf_G6 [cytoplasm]. YOR106W_Survaliancecplx formation of misfoled protein_Yos9p_Hrd1p_Hrd3p, no gene assigned.
- YOR106W_COP_coated [endoplasmic reticulum] -> YOR106W_COP_coated [cytoplasm]. YOR106W_COPII_common_ERGLA_Sec12p_Sar1p_Sec23p_Sec24p_Erv29p COPII formation, no gene assigned.
- H2O [cytoplasm] + GTP [cytoplasm] + YOR106W_COP_coated [cytoplasm] -> H+ [cytoplasm] + phosphate [cytoplasm] + GDP [cytoplasm] + YOR106W [Golgi]. YOR106W_COPII_common_ERGLA_Ypt1p_Uso1p_bug1p_Bet3p_Bet5p_Trs20p_Trs23p_Trs31p_Trs33p COPII fusion, no gene assigned.
- 4 H2O [cytoplasm] + 4 GTP [cytoplasm] + YOR106W_mature [Golgi] -> 4 H+ [cytoplasm] + 4 phosphate [cytoplasm] + 4 GDP [cytoplasm] + YOR106W_folding [vacuolar membrane]. YOR106W_mature_Direct vacuol transit pathway_Apl6p_Aps3p_Apm3p_Apl5p_Vam3p_Clc1p_Chc1p_Arf1p_Swa2p_Vps1p, no gene assigned.
- 7 H2O [cytoplasm] + 7 ATP [cytoplasm] + YOR115C_translocate_3 [cytoplasm] -> 7 H+ [cytoplasm] + 7 phosphate [cytoplasm] + 7 ADP [cytoplasm] + YOR115C [endoplasmic reticulum]. YOR115C_Post_translation_PSTA_sec_BIP_NEFS_complex, no gene assigned.
- 8 Ubiquitin_for_Transfer [cytoplasm] + YOR115C_misf_G5 [endoplasmic reticulum] -> 8 Ubiquitin [cytoplasm] + YOR115C_misf_G6 [cytoplasm]. YOR115C_Survaliancecplx formation of misfoled protein_Yos9p_Hrd1p_Hrd3p, no gene assigned.
- YOR115C_COP_coated [endoplasmic reticulum] -> YOR115C_COP_coated [cytoplasm]. YOR115C_COPII_common_ERGLA_Sec12p_Sar1p_Sec23p_Sec24p_Erv29p COPII formation, no gene assigned.
- H2O [cytoplasm] + GTP [cytoplasm] + YOR115C_COP_coated [cytoplasm] -> H+ [cytoplasm] + phosphate [cytoplasm] + GDP [cytoplasm] + YOR115C [Golgi]. YOR115C_COPII_common_ERGLA_Ypt1p_Uso1p_bug1p_Bet3p_Bet5p_Trs20p_Trs23p_Trs31p_Trs33p COPII fusion, no gene assigned.
- H2O [cytoplasm] + YOR254C_translocate_3 [cytoplasm] -> YOR254C [endoplasmic reticulum] + YOR254C_sp [endoplasmic reticulum]. YOR254C Signal peptidase, no gene assigned.
- YOR254C_sp [endoplasmic reticulum] -> YOR254C_sp [cytoplasm]. YOR254C_export sp to cytosol, no gene assigned.
- 8 Ubiquitin_for_Transfer [cytoplasm] + YOR254C_misf_G5 [endoplasmic reticulum] -> 8 Ubiquitin [cytoplasm] + YOR254C_misf_G6 [cytoplasm]. YOR254C_ERADM_sec_Sbh1p_Sss1p_Ssh1p_Cdc48p_Ubx2p_Ufd1p_Npl4p_complex, no gene assigned.
- YOR254C_COP_coated [endoplasmic reticulum] -> YOR254C_COP_coated [cytoplasm]. YOR254C_COPII_common_ERGLA_Sec12p_Sar1p_Sec23p_Sec24p_Erv29p COPII formation, no gene assigned.
- H2O [cytoplasm] + GTP [cytoplasm] + YOR254C_COP_coated [cytoplasm] -> H+ [cytoplasm] + phosphate [cytoplasm] + GDP [cytoplasm] + YOR254C [Golgi]. YOR254C_COPII_common_ERGLA_Ypt1p_Uso1p_bug1p_Bet3p_Bet5p_Trs20p_Trs23p_Trs31p_Trs33p COPII fusion, no gene assigned.
- 2 H2O [cytoplasm] + 2 GTP [cytoplasm] + YOR254C_mature [Golgi] -> 2 H+ [cytoplasm] + 2 phosphate [cytoplasm] + 2 GDP [cytoplasm] + YOR254C_mature_COPI_G1 [cytoplasm]. YOR254C mature GLER COPI formation Arf1p Gea1p Gea2p Rer1p Erd2p Cop1p Sec26p Sec27p Sec21p Ret2p Sec28p Ret3p, no gene assigned.
- YOR254C_mature_COPI_G1 [cytoplasm] -> YOR254C_mature [endoplasmic reticulum]. YOR254C mature GLER COPI uncoating and fission Rer1p Ret2p Cop1p Sec27p Sec21p Bet1p, no gene assigned.
- YOR254C_mature [endoplasmic reticulum] -> YOR254C_folding [endoplasmic reticulum membrane]. YOR254C_mature_GLER3_final demand, no gene assigned.
- 5 H2O [cytoplasm] + 5 ATP [cytoplasm] + YPL010W_translocate_3 [cytoplasm] -> 5 H+ [cytoplasm] + 5 phosphate [cytoplasm] + 5 ADP [cytoplasm] + YPL010W [endoplasmic reticulum]. YPL010W_Post_translation_PSTA_sec_BIP_NEFS_complex, no gene assigned.
- 8 Ubiquitin_for_Transfer [cytoplasm] + YPL010W_misf_G5 [endoplasmic reticulum] -> 8 Ubiquitin [cytoplasm] + YPL010W_misf_G6 [cytoplasm]. YPL010W_Survaliancecplx formation of misfoled protein_Yos9p_Hrd1p_Hrd3p, no gene assigned.
- YPL010W_COP_coated [endoplasmic reticulum] -> YPL010W_COP_coated [cytoplasm]. YPL010W_COPII_common_ERGLA_Sec12p_Sar1p_Sec23p_Sec24p_Erv29p COPII formation, no gene assigned.
- H2O [cytoplasm] + GTP [cytoplasm] + YPL010W_COP_coated [cytoplasm] -> H+ [cytoplasm] + phosphate [cytoplasm] + GDP [cytoplasm] + YPL010W [Golgi]. YPL010W_COPII_common_ERGLA_Ypt1p_Uso1p_bug1p_Bet3p_Bet5p_Trs20p_Trs23p_Trs31p_Trs33p COPII fusion, no gene assigned.
- H2O [cytoplasm] + YPL050C_translocate_3 [cytoplasm] -> YPL050C [endoplasmic reticulum] + YPL050C_sp [endoplasmic reticulum]. YPL050C Signal peptidase, no gene assigned.
- YPL050C_sp [endoplasmic reticulum] -> YPL050C_sp [cytoplasm]. YPL050C_export sp to cytosol, no gene assigned.
- 8 Ubiquitin_for_Transfer [cytoplasm] + YPL050C_misf_G5 [endoplasmic reticulum] -> 8 Ubiquitin [cytoplasm] + YPL050C_misf_G6 [cytoplasm]. YPL050C_ERADM_sec_Sbh1p_Sss1p_Ssh1p_Cdc48p_Ubx2p_Ufd1p_Npl4p_complex, no gene assigned.
- YPL050C_COP_coated [endoplasmic reticulum] -> YPL050C_COP_coated [cytoplasm]. YPL050C_COPII_common_ERGLA_Sec12p_Sar1p_Sec23p_Sec24p_Erv29p COPII formation, no gene assigned.
- H2O [cytoplasm] + GTP [cytoplasm] + YPL050C_COP_coated [cytoplasm] -> H+ [cytoplasm] + phosphate [cytoplasm] + GDP [cytoplasm] + YPL050C [Golgi]. YPL050C_COPII_common_ERGLA_Ypt1p_Uso1p_bug1p_Bet3p_Bet5p_Trs20p_Trs23p_Trs31p_Trs33p COPII fusion, no gene assigned.
- 2 H2O [cytoplasm] + 2 GTP [cytoplasm] + YPL050C_mature [Golgi] -> 2 H+ [cytoplasm] + 2 phosphate [cytoplasm] + 2 GDP [cytoplasm] + YPL050C_mature_COPI_G1 [cytoplasm]. YPL050C mature GLER COPI formation Arf1p Gea1p Gea2p Rer1p Erd2p Cop1p Sec26p Sec27p Sec21p Ret2p Sec28p Ret3p, no gene assigned.
- YPL050C_mature_COPI_G1 [cytoplasm] -> YPL050C_mature [endoplasmic reticulum]. YPL050C mature GLER COPI uncoating and fission Rer1p Ret2p Cop1p Sec27p Sec21p Bet1p, no gene assigned.
- YPL050C_mature [endoplasmic reticulum] -> YPL050C_folding [endoplasmic reticulum membrane]. YPL050C_mature_GLER3_final demand, no gene assigned.
- 55 H2O [cytoplasm] + 55 ATP [cytoplasm] + YPL085W_translocate_3 [cytoplasm] -> 55 H+ [cytoplasm] + 55 phosphate [cytoplasm] + 55 ADP [cytoplasm] + YPL085W [endoplasmic reticulum]. YPL085W_Post_translation_PSTA_sec_BIP_NEFS_complex, no gene assigned.
- 8 Ubiquitin_for_Transfer [cytoplasm] + YPL085W_misf_G5 [endoplasmic reticulum] -> 8 Ubiquitin [cytoplasm] + YPL085W_misf_G6 [cytoplasm]. YPL085W_Survaliancecplx formation of misfoled protein_Yos9p_Hrd1p_Hrd3p, no gene assigned.
- YPL085W_COP_coated [endoplasmic reticulum] -> YPL085W_COP_coated [cytoplasm]. YPL085W_COPII_common_ERGLA_Sec12p_Sar1p_Sec23p_Sec24p_Erv29p COPII formation, no gene assigned.
- H2O [cytoplasm] + GTP [cytoplasm] + YPL085W_COP_coated [cytoplasm] -> H+ [cytoplasm] + phosphate [cytoplasm] + GDP [cytoplasm] + YPL085W [Golgi]. YPL085W_COPII_common_ERGLA_Ypt1p_Uso1p_bug1p_Bet3p_Bet5p_Trs20p_Trs23p_Trs31p_Trs33p COPII fusion, no gene assigned.
- 2 H2O [cytoplasm] + 2 GTP [cytoplasm] + YPL085W_mature [Golgi] -> 2 H+ [cytoplasm] + 2 phosphate [cytoplasm] + 2 GDP [cytoplasm] + YPL085W_mature_COPI_G1 [cytoplasm]. YPL085W mature GLER COPI formation Arf1p Gea1p Gea2p Rer1p Erd2p Cop1p Sec26p Sec27p Sec21p Ret2p Sec28p Ret3p, no gene assigned.